# Arginine biosynthesis - Candidatus Karelsulcia muelleri BGSS
KEGG pathway smub00220
Organism: Candidatus Karelsulcia muelleri BGSS (Prokaryotes > Bacteria > Bacteroidota > Karelsulcia)
Genes are placed on KEGG's reference pathway by orthology. The organism may not use every step.
Class: Metabolism > Amino acid metabolism

[Arginine biosynthesis, glutamate => acetylcitrulline => arginine (module M00845, partly present)]
1) L-Glutamate => N-Acetyl-L-glutamate. Reaction R00259. No gene is listed for this step.
2) N-Acetyl-L-glutamate => N-Acetyl-L-glutamate 5-phosphate. ATP + N-Acetyl-L-glutamate <=> ADP + N-Acetyl-L-glutamate 5-phosphate (R02649, EC 2.7.2.8). Catalysed by acetylglutamate kinase: IM46_203.
3) N-Acetyl-L-glutamate 5-phosphate => N-Acetyl-L-glutamate 5-semialdehyde. N-Acetyl-L-glutamate 5-semialdehyde + Orthophosphate + NADP+ <=> N-Acetyl-L-glutamate 5-phosphate + NADPH + H+ (R03443, EC 1.2.1.38). Catalysed by N-acetyl-gamma-glutamyl-phosphate reductase: IM46_195.
4) N-Acetyl-L-glutamate 5-semialdehyde => N-Acetylornithine. N-Acetylornithine + 2-Oxoglutarate <=> N-Acetyl-L-glutamate 5-semialdehyde + L-Glutamate (R02283, EC 2.6.1.11). Catalysed by acetylornithine/N-succinyldiaminopimelate aminotransferase: IM46_196.
5) N-Acetylornithine + Carbamoyl phosphate => N-Acetyl-L-citrulline. Reaction R07245. No gene is listed for this step.
6) N-Acetyl-L-citrulline => L-Citrulline. N-Acetyl-L-citrulline + H2O <=> Acetate + L-Citrulline (R09107, EC 3.5.1.16). Catalysed by acetylornithine deacetylase: IM46_204.
7) L-Citrulline + L-Aspartate => N-(L-Arginino)succinate. ATP + L-Citrulline + L-Aspartate <=> AMP + Diphosphate + N-(L-Arginino)succinate (R01954, EC 6.3.4.5). Catalysed by argininosuccinate synthase: IM46_197.
8) N-(L-Arginino)succinate => L-Arginine + Fumarate. N-(L-Arginino)succinate <=> Fumarate + L-Arginine (R01086, EC 4.3.2.1). Catalysed by argininosuccinate lyase: IM46_464.

[Further reactions]
* L-Glutamine => Carbamoyl phosphate. 2 ATP + L-Glutamine + HCO3- + H2O <=> 2 ADP + Orthophosphate + L-Glutamate + Carbamoyl phosphate (R00575, EC 6.3.5.5). Catalysed by carbamoyl-phosphate synthase large subunit: IM46_201; carbamoyl-phosphate synthase small subunit: IM46_205.
* N-Acetylornithine => L-Ornithine. N-Acetylornithine + H2O <=> Acetate + L-Ornithine (R00669, EC 3.5.1.16). Catalysed by acetylornithine deacetylase: IM46_204.
* L-Glutamine => Ammonia. L-Glutamine + H2O <=> L-Glutamate + Ammonia (R00256, EC 6.3.5.5). Catalysed by carbamoyl-phosphate synthase large subunit: IM46_201; carbamoyl-phosphate synthase small subunit: IM46_205.
* 2-Oxoglutarate => L-Glutamate. L-Aspartate + 2-Oxoglutarate <=> Oxaloacetate + L-Glutamate (R00355, EC 2.6.1.1). Catalysed by aspartate aminotransferase: IM46_381.
